Pathway: Valine, leucine and isoleucine biosynthesis - Thermotoga maritima Tma100
KEGG pathway tmq00290
Organism: Thermotoga maritima Tma100 (Prokaryotes > Bacteria > Thermotogota > Thermotoga)
Derived from the reference map by orthology, which does not show that the pathway is active here.
Class: Metabolism > Amino acid metabolism

## Valine/isoleucine biosynthesis, pyruvate => valine / 2-oxobutanoate => isoleucine (module M00019, complete in this genome)
1) Pyruvate => (S)-2-Acetolactate. (S)-2-Acetolactate + CO2 <=> 2 Pyruvate (R00226, EC 2.2.1.6). Catalysed by acetolactate synthase I/II/III large subunit: THMB_0561; acetolactate synthase I/III small subunit: THMB_0562.
2) (S)-2-Acetolactate <=> 3-Hydroxy-3-methyl-2-oxobutanoic acid (R05071, EC 1.1.1.86). Catalysed by ketol-acid reductoisomerase: THMB_0563.
3) 3-Hydroxy-3-methyl-2-oxobutanoic acid <=> (R)-2,3-Dihydroxy-3-methylbutanoate. (R)-2,3-Dihydroxy-3-methylbutanoate + NADP+ <=> 3-Hydroxy-3-methyl-2-oxobutanoic acid + NADPH + H+ (R04440, EC 1.1.1.86). Catalysed by ketol-acid reductoisomerase: THMB_0563.
  Alternative to steps 2-3: (S)-2-Acetolactate => (R)-2,3-Dihydroxy-3-methylbutanoate. (R)-2,3-Dihydroxy-3-methylbutanoate + NADP+ <=> (S)-2-Acetolactate + NADPH + H+ (R04439, EC 1.1.1.86). Catalysed by ketol-acid reductoisomerase: THMB_0563.
4) (R)-2,3-Dihydroxy-3-methylbutanoate => 3-Methyl-2-oxobutanoic acid. (R)-2,3-Dihydroxy-3-methylbutanoate <=> 3-Methyl-2-oxobutanoic acid + H2O (R04441, EC 4.2.1.9). Catalysed by dihydroxy-acid dehydratase: THMB_0564.
5) 3-Methyl-2-oxobutanoic acid => L-Valine. L-Valine + 2-Oxoglutarate <=> 3-Methyl-2-oxobutanoic acid + L-Glutamate (R01214, EC 2.6.1.42). Catalysed by branched-chain amino acid aminotransferase: THMB_0852.
6) New starting compound: 2-Oxobutanoate => (S)-2-Aceto-2-hydroxybutanoate. Pyruvate + 2-Oxobutanoate <=> (S)-2-Aceto-2-hydroxybutanoate + CO2 (R08648, EC 2.2.1.6). Catalysed by acetolactate synthase I/II/III large subunit: THMB_0561; acetolactate synthase I/III small subunit: THMB_0562.
7) (S)-2-Aceto-2-hydroxybutanoate <=> (R)-3-Hydroxy-3-methyl-2-oxopentanoate (R05069, EC 1.1.1.86). Catalysed by ketol-acid reductoisomerase: THMB_0563.
8) (R)-3-Hydroxy-3-methyl-2-oxopentanoate <=> (R)-2,3-Dihydroxy-3-methylpentanoate. (R)-2,3-Dihydroxy-3-methylpentanoate + NADP+ <=> (R)-3-Hydroxy-3-methyl-2-oxopentanoate + NADPH + H+ (R05068, EC 1.1.1.86). Catalysed by ketol-acid reductoisomerase: THMB_0563.
9) (R)-2,3-Dihydroxy-3-methylpentanoate => (S)-3-Methyl-2-oxopentanoic acid. (R)-2,3-Dihydroxy-3-methylpentanoate <=> (S)-3-Methyl-2-oxopentanoic acid + H2O (R05070, EC 4.2.1.9). Catalysed by dihydroxy-acid dehydratase: THMB_0564.
10) (S)-3-Methyl-2-oxopentanoic acid => L-Isoleucine. L-Isoleucine + 2-Oxoglutarate <=> (S)-3-Methyl-2-oxopentanoic acid + L-Glutamate (R02199, EC 2.6.1.42). Catalysed by branched-chain amino acid aminotransferase: THMB_0852.

## Leucine biosynthesis, 2-oxoisovalerate => 2-oxoisocaproate (module M00432, complete in this genome)
1) 3-Methyl-2-oxobutanoic acid + Acetyl-CoA => alpha-Isopropylmalate. alpha-Isopropylmalate + CoA <=> Acetyl-CoA + 3-Methyl-2-oxobutanoic acid + H2O (R01213, EC 2.3.3.13). Catalysed by 2-isopropylmalate synthase: THMB_0565, THMB_0566.
2) alpha-Isopropylmalate <=> (2R,3S)-3-Isopropylmalate. alpha-Isopropylmalate <=> 2-Isopropylmaleate + H2O (R03968, EC 4.2.1.33). Catalysed by 3-isopropylmalate/(R)-2-methylmalate dehydratase large subunit: THMB_0567, THMB_0298; 3-isopropylmalate/(R)-2-methylmalate dehydratase small subunit: THMB_0568, THMB_0299. Then: (2R,3S)-3-Isopropylmalate <=> 2-Isopropylmaleate + H2O (R04001, EC 4.2.1.33). Catalysed by 3-isopropylmalate/(R)-2-methylmalate dehydratase large subunit: THMB_0567, THMB_0298; 3-isopropylmalate/(R)-2-methylmalate dehydratase small subunit: THMB_0568, THMB_0299.
3) (2R,3S)-3-Isopropylmalate => 4-Methyl-2-oxopentanoate. (2R,3S)-3-Isopropylmalate + NAD+ <=> (2S)-2-Isopropyl-3-oxosuccinate + NADH + H+ (R04426, EC 1.1.1.85). Catalysed by 3-isopropylmalate dehydrogenase: THMB_0569. Then: 4-Methyl-2-oxopentanoate + CO2 <=> (2S)-2-Isopropyl-3-oxosuccinate (R01652). Non-enzymatic.

## Isoleucine biosynthesis, pyruvate => 2-oxobutanoate (module M00535, partly present)
1) Pyruvate => (R)-2-Methylmalate. Reaction R07399. No gene is listed for this step.
2) (R)-2-Methylmalate => 2-Methylmaleate. (R)-2-Methylmalate <=> 2-Methylmaleate + H2O (R03896, EC 4.2.1.35). Catalysed by 3-isopropylmalate/(R)-2-methylmalate dehydratase large subunit: THMB_0567, THMB_0298; 3-isopropylmalate/(R)-2-methylmalate dehydratase small subunit: THMB_0568, THMB_0299.
3) 2-Methylmaleate => D-erythro-3-Methylmalate. 2-Methylmaleate + H2O <=> D-erythro-3-Methylmalate (R03898, EC 4.2.1.35). Catalysed by 3-isopropylmalate/(R)-2-methylmalate dehydratase large subunit: THMB_0567, THMB_0298; 3-isopropylmalate/(R)-2-methylmalate dehydratase small subunit: THMB_0568, THMB_0299.
4) D-erythro-3-Methylmalate => 2-Oxobutanoate. 2-Oxobutanoate + CO2 + NADH + H+ <=> D-erythro-3-Methylmalate + NAD+ (R00994, EC 1.1.1.85). Catalysed by 3-isopropylmalate dehydrogenase: THMB_0569.

## Further reactions
  L-Threonine => 2-Oxobutanoate. L-Threonine <=> 2-Oxobutanoate + Ammonia (R00996, EC 4.3.1.19). Catalysed by threonine dehydratase: THMB_0364.
  L-Leucine <=> 4-Methyl-2-oxopentanoate. L-Leucine + 2-Oxoglutarate <=> 4-Methyl-2-oxopentanoate + L-Glutamate (R01090, EC 2.6.1.42). Catalysed by branched-chain amino acid aminotransferase: THMB_0852.

## Modules complete in this genome
  Valine/isoleucine biosynthesis, pyruvate => valine / 2-oxobutanoate => isoleucine (M00019)
  Isoleucine biosynthesis, threonine => 2-oxobutanoate => isoleucine (M00570)
  Leucine biosynthesis, 2-oxoisovalerate => 2-oxoisocaproate (M00432)
